A KEGG organism pathway
Organism: Helicobacter pylori SouthAfrica20 (Prokaryotes > Bacteria > Campylobacterota > Helicobacter)
The steps and any description are KEGG's general ones. This genome's genes are matched to them by orthology.

Reactions
- Ammonia => L-Glutamine. ATP + L-Glutamate + Ammonia <=> ADP + Orthophosphate + L-Glutamine (R00253, EC 6.3.1.2). Catalysed by glutamine synthetase: glnA (HPSA20_0558).
- L-Glutamate <=> Ammonia. L-Glutamate + NADP+ + H2O <=> 2-Oxoglutarate + Ammonia + NADPH + H+ (R00248, EC 1.4.1.4). Catalysed by glutamate dehydrogenase (NADP+): HPSA20_1105.
- CO2 => HCO3-. HCO3- + H+ <=> CO2 + H2O (R10092, EC 4.2.1.1). Catalysed by carbonic anhydrase: HPSA20_0005; carbonic anhydrase: HPSA20_1274.
- 2-Nitropropane => Nitrite. Ethylnitronate + Oxygen + Reduced FMN <=> Acetaldehyde + Nitrite + FMN + H2O (R00025, EC 1.13.12.16). Catalysed by nitronate monooxygenase: HPSA20_0816.
- Formamide => Ammonia + Formate. Formamide + H2O <=> Formate + Ammonia (R00524, EC 3.5.1.49). Catalysed by formamidase: HPSA20_1334.

Compounds on the reference map, across all species
Oxygen; CO2; Ammonia; L-Glutamate; Formate; L-Glutamine; Nitrite; Carbamoyl phosphate; Hydroxylamine; Nitrate; HCO3-; Formamide; Nitric oxide; Nitrogen; Nitrile; Nitrous oxide; Cyanate; Carbamate; Hydrazine; Nitroalkane

The pathway described above: Nitrogen metabolism - Helicobacter pylori SouthAfrica20
KEGG pathway hpys00910
Class: Metabolism > Energy metabolism

The biological process of the nitrogen cycle is a complex interplay among different microorganisms catalyzing different reactions, where nitrogen is found in various oxidation states ranging from +5 in nitrate to -3 in ammonia. The core nitrogen cycle involves four reduction pathways and two oxidation pathways. Nitrogen fixation is the process of reducing atmospheric molecular nitrogen to ammonia, a biologically useful reduced form incorporated into amino acids and other vital compounds. The ability of fixing atmospheric nitrogen by the nitrogenase enzyme complex is present in restricted prokaryotes (diazotrophs). The other reduction pathways are assimilatory nitrate reduction and dissimilatory nitrate reduction both for conversion to ammonia, and denitrification. Denitrification is a respiration in which nitrate or nitrite is reduced as a terminal electron acceptor under low oxygen or anoxic conditions, producing gaseous nitrogen compounds (N2, NO and N2O) to the atmosphere. The two oxidation pathways are nitrification and anaerobic ammonium oxidation (anammox). Nitrification is the oxidation of ammonia (NH3) with oxygen into nitrite followed by the oxidation of nitrite into nitrate. The first step is performed by ammonia-oxidizing microorganisms (e.g., Nitrosomonas and Nitrosococcus) and the second step by nitrite-oxidizing microorganisms (e.g., Nitrobacter). Anammox is a biochemical process of oxidizing ammonium (NH4+) into dinitrogen gas (N2) using nitrite as an electron acceptor. It occurs in the anammoxosome, a membrane bound compartment inside the cytoplasm, of anammox bacteria (e.g., Planctomycetes).

Related pathways
- Arginine biosynthesis; Alanine, aspartate and glutamate metabolism; Cyanoamino acid metabolism; Glyoxylate and dicarboxylate metabolism; Methane metabolism; Other carbon fixation pathways
